Pathway: Nucleotide metabolism - Leclercia adecarboxylata
KEGG pathway lax01232
Organism: Leclercia adecarboxylata (Prokaryotes > Bacteria > Enterobacteria > Leclercia)
The steps and any description are KEGG's general ones. This genome's genes are matched to them by orthology.
Class: Pathway map

Deoxyribonucleotide biosynthesis, ADP/GDP/CDP/UDP => dATP/dGTP/dCTP/dUTP (module M00053, complete in this genome):
1) ADP => dADP. dADP + Thioredoxin disulfide + H2O <=> Thioredoxin + ADP (R02017, EC 1.17.4.1). Catalysed by ribonucleoside-diphosphate reductase alpha chain: APT61_05100, APT61_06990; ribonucleoside-diphosphate reductase beta chain: APT61_05095, APT61_06985.
2) dADP <=> dATP. ATP + dADP <=> ADP + dATP (R01137, EC 2.7.4.6). Catalysed by nucleoside-diphosphate kinase: APT61_06000.
3) New starting compound: GDP => dGDP. dGDP + Thioredoxin disulfide + H2O <=> GDP + Thioredoxin (R02019, EC 1.17.4.1). Catalysed by ribonucleoside-diphosphate reductase alpha chain: APT61_05100, APT61_06990; ribonucleoside-diphosphate reductase beta chain: APT61_05095, APT61_06985.
4) dGDP <=> dGTP. ATP + dGDP <=> ADP + dGTP (R01857, EC 2.7.4.6). Catalysed by nucleoside-diphosphate kinase: APT61_06000.
5) New starting compound: CDP => dCDP. dCDP + Thioredoxin disulfide + H2O <=> Thioredoxin + CDP (R02024, EC 1.17.4.1). Catalysed by ribonucleoside-diphosphate reductase alpha chain: APT61_05100, APT61_06990; ribonucleoside-diphosphate reductase beta chain: APT61_05095, APT61_06985.
6) dCDP <=> dCTP. ATP + dCDP <=> ADP + dCTP (R02326, EC 2.7.4.6). Catalysed by nucleoside-diphosphate kinase: APT61_06000.
7) New starting compound: UDP <=> dUDP. dUDP + Thioredoxin disulfide + H2O <=> Thioredoxin + UDP (R02018, EC 1.17.4.1). Catalysed by ribonucleoside-diphosphate reductase alpha chain: APT61_05100, APT61_06990; ribonucleoside-diphosphate reductase beta chain: APT61_05095, APT61_06985.
8) dUDP <=> dUTP. ATP + dUDP <=> ADP + dUTP (R02331, EC 2.7.4.6). Catalysed by nucleoside-diphosphate kinase: APT61_06000.

Pyrimidine deoxyribonucleotide biosynthesis, UDP => dTTP (module M00938, complete in this genome):
1) UDP <=> dUDP. Reaction R02018 (APT61_05100, APT61_06990, APT61_05095, APT61_06985), as in step 7 of module M00053.
2) dUDP <=> dUTP. Reaction R02331 (APT61_06000), as in step 8 of module M00053.
3) dUTP => dUMP. dUTP + H2O <=> dUMP + Diphosphate (R02100, EC 3.6.1.23). Catalysed by dUTP diphosphatase: APT61_21695.
4) dUMP => dTMP. dUMP + 5,10-Methylenetetrahydrofolate <=> Dihydrofolate + dTMP (R02101, EC 2.1.1.45). Catalysed by thymidylate synthase: APT61_04430.
5) dTMP => dTDP. ATP + dTMP <=> ADP + dTDP (R02094, EC 2.7.4.9). Catalysed by dTMP kinase: APT61_13960.
6) dTDP <=> dTTP. ATP + dTDP <=> ADP + dTTP (R02093, EC 2.7.4.6). Catalysed by nucleoside-diphosphate kinase: APT61_06000.

Guanine ribonucleotide biosynthesis, IMP => GDP,GTP (module M00050, complete in this genome):
1) IMP => Xanthosine 5'-phosphate. IMP + NAD+ + H2O <=> Xanthosine 5'-phosphate + NADH + H+ (R01130, EC 1.1.1.205). Catalysed by IMP dehydrogenase: APT61_06075.
2) Xanthosine 5'-phosphate => GMP. ATP + Xanthosine 5'-phosphate + Ammonia <=> AMP + Diphosphate + GMP (R01230, EC 6.3.5.2). Catalysed by GMP synthase (glutamine-hydrolysing): guaA (APT61_06080). Alternatively: ATP + Xanthosine 5'-phosphate + L-Glutamine + H2O <=> AMP + Diphosphate + GMP + L-Glutamate (R01231, EC 6.3.5.2). Catalysed by GMP synthase (glutamine-hydrolysing): guaA.
3) GMP <=> GDP. ATP + GMP <=> ADP + GDP (R00332, EC 2.7.4.8). Catalysed by guanylate kinase: gmk (APT61_21735).
4) GDP <=> GTP. ATP + GDP <=> ADP + GTP (R00330, EC 2.7.4.6). Catalysed by nucleoside-diphosphate kinase: APT61_06000.

Pyrimidine ribonucleotide biosynthesis, UMP => UDP/UTP,CDP/CTP (module M00052, complete in this genome):
1) UMP <=> UDP. ATP + UMP <=> ADP + UDP (R00158, EC 2.7.4.22). Catalysed by uridylate kinase: APT61_18250.
2) UDP <=> UTP. ATP + UDP <=> ADP + UTP (R00156, EC 2.7.4.6). Catalysed by nucleoside-diphosphate kinase: APT61_06000.
3) UTP => CTP. ATP + UTP + Ammonia <=> ADP + Orthophosphate + CTP (R00571, EC 6.3.4.2). Catalysed by CTP synthase: pyrG (APT61_04630). Alternatively: ATP + UTP + L-Glutamine + H2O <=> ADP + Orthophosphate + CTP + L-Glutamate (R00573, EC 6.3.4.2). Catalysed by CTP synthase: pyrG.
4) CTP <=> CDP. ATP + CDP <=> ADP + CTP (R00570, EC 2.7.4.6). Catalysed by nucleoside-diphosphate kinase: APT61_06000.

Adenine ribonucleotide degradation, AMP => Urate (module M00958, complete in this genome):
1) AMP => IMP. Reaction R00181. No gene is listed for this step.
2) IMP => Inosine. IMP + H2O <=> Inosine + Orthophosphate (R01126, EC 3.1.3.5, 3.1.3.-). Catalysed by 5'-nucleotidase: APT61_16280; 5'/3'-nucleotidase: surE (APT61_04735); 5'-nucleotidase / UDP-sugar diphosphatase: ushA (APT61_17085); GMP/IMP 5'-nucleotidase: APT61_01760.
3) From the substrate of step 1: AMP => Adenosine. AMP + H2O <=> Adenosine + Orthophosphate (R00183, EC 3.1.3.5). Catalysed by 5'-nucleotidase: APT61_16280; 5'/3'-nucleotidase: surE; 5'-nucleotidase / UDP-sugar diphosphatase: ushA.
4) Adenosine => Inosine. Adenosine + H2O <=> Inosine + Ammonia (R01560, EC 3.5.4.4). Catalysed by adenosine deaminase: APT61_12520; purine-nucleoside/S-methyl-5'-thioadenosine phosphorylase / adenosine deaminase: APT61_05665.
5) Inosine <=> Hypoxanthine. Inosine + Orthophosphate <=> Hypoxanthine + alpha-D-Ribose 1-phosphate (R01863, EC 2.4.2.1). Catalysed by purine-nucleoside phosphorylase: deoD (APT61_19140); purine-nucleoside/S-methyl-5'-thioadenosine phosphorylase / adenosine deaminase: APT61_05665; purine/pyrimidine-nucleoside phosphorylase: APT61_17540.
6) Hypoxanthine => Xanthine. Hypoxanthine + NAD+ + H2O <=> Xanthine + NADH + H+ (R01768, EC 1.17.1.4). Catalysed by xanthine dehydrogenase YagR molybdenum-binding subunit: APT61_17855; xanthine dehydrogenase YagS FAD-binding subunit: APT61_17850; xanthine dehydrogenase YagT iron-sulfur-binding subunit: APT61_17845.
7) Xanthine => Urate. Xanthine + NAD+ + H2O <=> Urate + NADH + H+ (R02103, EC 1.17.1.4). Catalysed by xanthine dehydrogenase YagR molybdenum-binding subunit: APT61_17855; xanthine dehydrogenase YagS FAD-binding subunit: APT61_17850; xanthine dehydrogenase YagT iron-sulfur-binding subunit: APT61_17845.

Adenine ribonucleotide biosynthesis, IMP => ADP,ATP (module M00049, complete in this genome):
1) IMP => N6-(1,2-Dicarboxyethyl)-AMP. GTP + IMP + L-Aspartate <=> GDP + Orthophosphate + N6-(1,2-Dicarboxyethyl)-AMP (R01135, EC 6.3.4.4). Catalysed by adenylosuccinate synthase: APT61_20320.
2) N6-(1,2-Dicarboxyethyl)-AMP => AMP. N6-(1,2-Dicarboxyethyl)-AMP <=> Fumarate + AMP (R01083, EC 4.3.2.2). Catalysed by adenylosuccinate lyase: APT61_13805.
3) AMP <=> ADP. ATP + AMP <=> 2 ADP (R00127, EC 2.7.4.3). Catalysed by adenylate kinase: adk (APT61_17110).
4) ADP <=> ATP. ATP + NDP <=> ADP + Nucleoside triphosphate (R00331, EC 2.7.4.6). Catalysed by nucleoside-diphosphate kinase: APT61_06000.

Guanine ribonucleotide degradation, GMP => Urate (module M00959, partly present):
1) GMP => Guanosine. GMP + H2O <=> Guanosine + Orthophosphate (R01227, EC 3.1.3.5, 3.1.3.-). Catalysed by 5'-nucleotidase: APT61_16280; 5'/3'-nucleotidase: surE; 5'-nucleotidase / UDP-sugar diphosphatase: ushA; GMP/IMP 5'-nucleotidase: APT61_01760.
2) Guanosine <=> Guanine. Guanosine + Orthophosphate <=> Guanine + alpha-D-Ribose 1-phosphate (R02147, EC 2.4.2.1). Catalysed by purine-nucleoside phosphorylase: deoD; purine-nucleoside/S-methyl-5'-thioadenosine phosphorylase / adenosine deaminase: APT61_05665; purine/pyrimidine-nucleoside phosphorylase: APT61_17540.
3) Guanine => Xanthine. Reaction R01676. No gene is listed for this step.
4) Xanthine => Urate. Reaction R02103 (APT61_17855, APT61_17850, APT61_17845), as in step 7 of module M00958.

Further reactions:
* AMP => Adenine. AMP + H2O <=> Adenine + D-Ribose 5-phosphate (R00182, EC 3.2.2.4). Catalysed by AMP nucleosidase: APT61_07925; pyrimidine/purine-5'-nucleotide nucleosidase: APT61_04555.
* Adenine <=> AMP. AMP + Diphosphate <=> Adenine + 5-Phospho-alpha-D-ribose 1-diphosphate (R00190, EC 2.4.2.7). Catalysed by adenine phosphoribosyltransferase: APT61_17135.
* Hypoxanthine => IMP. IMP + Diphosphate <=> Hypoxanthine + 5-Phospho-alpha-D-ribose 1-diphosphate (R01132, EC 2.4.2.8). Catalysed by hypoxanthine phosphoribosyltransferase: APT61_18430.
* GMP => IMP. IMP + Ammonia + NADP+ <=> GMP + NADPH + H+ (R01134, EC 1.7.1.7). Catalysed by GMP reductase: APT61_18545.
* dGTP => Deoxyguanosine. dGTP + H2O <=> Deoxyguanosine + Triphosphate (R01856, EC 3.1.5.1). Catalysed by dGTPase: dgt (APT61_18295).
* dGMP => Deoxyguanosine. dGMP + H2O <=> Deoxyguanosine + Orthophosphate (R01968, EC 3.1.3.5, 3.1.3.89). Catalysed by 5'-nucleotidase: APT61_16280; 5'/3'-nucleotidase: surE; 5'-deoxynucleotidase: APT61_06815; 5'-nucleotidase / UDP-sugar diphosphatase: ushA.
* Deoxyguanosine <=> Guanine. Deoxyguanosine + Orthophosphate <=> Guanine + 2-Deoxy-D-ribose 1-phosphate (R01969, EC 2.4.2.1). Catalysed by purine-nucleoside phosphorylase: deoD.
* Guanine => GMP. GMP + Diphosphate <=> Guanine + 5-Phospho-alpha-D-ribose 1-diphosphate (R01229, EC 2.4.2.22, 2.4.2.8). Catalysed by hypoxanthine phosphoribosyltransferase: APT61_18430; xanthine phosphoribosyltransferase: APT61_17940.
* dGMP <=> dGDP. ATP + dGMP <=> ADP + dGDP (R02090, EC 2.7.4.8). Catalysed by guanylate kinase: gmk.
* CMP => Cytosine. CMP + H2O <=> Cytosine + D-Ribose 5-phosphate (R00510, EC 3.2.2.10). Catalysed by pyrimidine/purine-5'-nucleotide nucleosidase: APT61_04555.
* Cytosine => Uracil. Cytosine + H2O <=> Uracil + Ammonia (R00974, EC 3.5.4.1). Catalysed by cytosine/creatinine deaminase: APT61_01860.
* Uracil => UMP. UMP + Diphosphate <=> Uracil + 5-Phospho-alpha-D-ribose 1-diphosphate (R00966, EC 2.4.2.9). Catalysed by uracil phosphoribosyltransferase: upp (APT61_06150).
* UMP => Uridine. UMP + H2O <=> Uridine + Orthophosphate (R00963, EC 3.1.3.5, 3.1.3.-). Catalysed by 5'-nucleotidase: APT61_16280; 5'/3'-nucleotidase: surE; pyrimidine 5'-nucleotidase: APT61_19190; 5'-nucleotidase / UDP-sugar diphosphatase: ushA.
* Uridine => UMP. ATP + Uridine <=> ADP + UMP (R00964, EC 2.7.1.48). Catalysed by uridine kinase: APT61_07635.
* UMP => Uracil. UMP + H2O <=> Uracil + D-Ribose 5-phosphate (R12955, EC 3.2.2.10). Catalysed by pyrimidine/purine-5'-nucleotide nucleosidase: APT61_04555.
* Uridine => UMP. GTP + Uridine <=> GDP + UMP (R00968, EC 2.7.1.48). Catalysed by uridine kinase: APT61_07635.
* Uridine => Uracil. Uridine + H2O <=> Uracil + D-Ribose (R01080, EC 3.2.2.3, 3.2.2.8). Catalysed by pyrimidine-specific ribonucleoside hydrolase: rihA (APT61_16375).
* Uridine <=> Uracil. Uridine + Orthophosphate <=> Uracil + alpha-D-Ribose 1-phosphate (R01876, EC 2.4.2.2, 2.4.2.3). Catalysed by uridine phosphorylase: APT61_01060; purine/pyrimidine-nucleoside phosphorylase: APT61_17540.
* CMP => Cytidine. CMP + H2O <=> Cytidine + Orthophosphate (R00511, EC 3.1.3.5, 3.1.3.-). Catalysed by 5'-nucleotidase: APT61_16280; 5'/3'-nucleotidase: surE; pyrimidine 5'-nucleotidase: APT61_19190; 5'-nucleotidase / UDP-sugar diphosphatase: ushA.
* Cytidine => CMP. ATP + Cytidine <=> ADP + CMP (R00513, EC 2.7.1.48). Catalysed by uridine kinase: APT61_07635.
* CMP <=> CDP. ATP + CMP <=> ADP + CDP (R00512, EC 2.7.4.25). Catalysed by CMP/dCMP kinase: cmk (APT61_14965).
* Cytidine => CMP. GTP + Cytidine <=> GDP + CMP (R00517, EC 2.7.1.48). Catalysed by uridine kinase: APT61_07635.
* Cytidine => Uridine. Cytidine + H2O <=> Uridine + Ammonia (R01878, EC 3.5.4.5). Catalysed by cytidine deaminase: APT61_07280.
* Cytidine => Cytosine. Cytidine + H2O <=> Cytosine + D-Ribose (R02137, EC 3.2.2.8). Catalysed by pyrimidine-specific ribonucleoside hydrolase: rihA.
* Cytidine <=> Cytosine. Cytidine + Orthophosphate <=> Cytosine + alpha-D-Ribose 1-phosphate (R02296, EC 2.4.2.2). Catalysed by purine/pyrimidine-nucleoside phosphorylase: APT61_17540.
* dCTP => dCMP. dCTP + H2O <=> dCMP + Diphosphate (R01668, EC 3.6.1.65). Catalysed by (d)CTP diphosphatase: APT61_13225.
* dUMP => dUDP. ATP + dUMP <=> ADP + dUDP (R02098, EC 2.7.4.9). Catalysed by dTMP kinase: APT61_13960.
* dUMP => Deoxyuridine. dUMP + H2O <=> Deoxyuridine + Orthophosphate (R02102, EC 3.1.3.5, 3.1.3.89, 3.1.3.-). Catalysed by 5'-nucleotidase: APT61_16280; 5'/3'-nucleotidase: surE; 5'-deoxynucleotidase: APT61_06815; pyrimidine 5'-nucleotidase: APT61_19190; 5'-nucleotidase / UDP-sugar diphosphatase: ushA.
* Deoxyuridine => dUMP. ATP + Deoxyuridine <=> ADP + dUMP (R02099, EC 2.7.1.21). Catalysed by thymidine kinase: APT61_09385.
* dCMP => Deoxycytidine. dCMP + H2O <=> Deoxycytidine + Orthophosphate (R01664, EC 3.1.3.5, 3.1.3.89, 3.1.3.-). Catalysed by 5'-nucleotidase: APT61_16280; 5'/3'-nucleotidase: surE; 5'-deoxynucleotidase: APT61_06815; pyrimidine 5'-nucleotidase: APT61_19190; 5'-nucleotidase / UDP-sugar diphosphatase: ushA.
* dCMP <=> dCDP. ATP + dCMP <=> ADP + dCDP (R01665, EC 2.7.4.25). Catalysed by CMP/dCMP kinase: cmk.
* Deoxycytidine => Deoxyuridine. Deoxycytidine + H2O <=> Deoxyuridine + Ammonia (R02485, EC 3.5.4.5). Catalysed by cytidine deaminase: APT61_07280.
* dCTP => dUTP. dCTP + H2O <=> dUTP + Ammonia (R02325, EC 3.5.4.13). Catalysed by dCTP deaminase: APT61_07640.
* dTMP => Thymidine. dTMP + H2O <=> Thymidine + Orthophosphate (R01569, EC 3.1.3.5, 3.1.3.89, 3.1.3.-). Catalysed by 5'-nucleotidase: APT61_16280; 5'/3'-nucleotidase: surE; 5'-deoxynucleotidase: APT61_06815; pyrimidine 5'-nucleotidase: APT61_19190; 5'-nucleotidase / UDP-sugar diphosphatase: ushA.
* Thymidine => dTMP. ATP + Thymidine <=> ADP + dTMP (R01567, EC 2.7.1.21). Catalysed by thymidine kinase: APT61_09385.
* dTMP => Thymine. dTMP + H2O <=> Thymine + 2-Deoxy-D-ribose 1-phosphate (R12956, EC 3.2.2.10). Catalysed by pyrimidine/purine-5'-nucleotide nucleosidase: APT61_04555.
* Thymidine <=> Thymine. Thymidine + Orthophosphate <=> Thymine + 2-Deoxy-D-ribose 1-phosphate (R01570, EC 2.4.2.2, 2.4.2.4). Catalysed by thymidine phosphorylase: APT61_19150; purine/pyrimidine-nucleoside phosphorylase: APT61_17540.
* dTTP => dTMP. dTTP + H2O <=> dTMP + Diphosphate (R11323, EC 3.6.1.9, 3.6.1.-). Catalysed by nucleoside triphosphate diphosphatase: mazG (APT61_04625); nucleoside triphosphate pyrophosphatase: APT61_02420.
* Inosine <=> IMP. ATP + Inosine <=> ADP + IMP (R01131, EC 2.7.1.73). Catalysed by inosine kinase: APT61_17100.
* Adenosine <=> Adenine. Adenosine + Orthophosphate <=> Adenine + alpha-D-Ribose 1-phosphate (R01561, EC 2.4.2.1). Catalysed by purine-nucleoside phosphorylase: deoD; purine-nucleoside/S-methyl-5'-thioadenosine phosphorylase / adenosine deaminase: APT61_05665; purine/pyrimidine-nucleoside phosphorylase: APT61_17540.
* Xanthine => Xanthosine 5'-phosphate. Xanthosine 5'-phosphate + Diphosphate <=> Xanthine + 5-Phospho-alpha-D-ribose 1-diphosphate (R02142, EC 2.4.2.22, 2.4.2.8). Catalysed by hypoxanthine phosphoribosyltransferase: APT61_18430; xanthine phosphoribosyltransferase: APT61_17940.
* Xanthosine 5'-phosphate => Xanthosine. Xanthosine 5'-phosphate + H2O <=> Xanthosine + Orthophosphate (R02719, EC 3.1.3.5). Catalysed by 5'-nucleotidase: APT61_16280; 5'/3'-nucleotidase: surE; 5'-nucleotidase / UDP-sugar diphosphatase: ushA.
* Xanthosine <=> Xanthine. Xanthosine + Orthophosphate <=> Xanthine + alpha-D-Ribose 1-phosphate (R02297, EC 2.4.2.1). Catalysed by purine-nucleoside phosphorylase: deoD; purine/pyrimidine-nucleoside phosphorylase: APT61_17540.
* ATP => AMP. ATP + H2O <=> AMP + Diphosphate (R00087, EC 3.6.1.9). Catalysed by nucleoside triphosphate diphosphatase: mazG.
* ATP => dATP. ATP + Formate <=> dATP + CO2 + H2O (R11634, EC 1.1.98.6). Catalysed by ribonucleoside-triphosphate reductase (formate): APT61_19950.
* GTP => GMP. GTP + H2O <=> GMP + Diphosphate (R00426, EC 3.6.1.9). Catalysed by nucleoside triphosphate diphosphatase: mazG.
* GTP => dGTP. GTP + Formate <=> dGTP + CO2 + H2O (R11633, EC 1.1.98.6). Catalysed by ribonucleoside-triphosphate reductase (formate): APT61_19950.
* UTP => UMP. UTP + H2O <=> UMP + Diphosphate (R00662, EC 3.6.1.9, 3.6.1.-). Catalysed by nucleoside triphosphate diphosphatase: mazG; nucleoside triphosphate pyrophosphatase: APT61_02420; UTP pyrophosphatase: APT61_03090.
* UTP => dUTP. UTP + Formate <=> dUTP + CO2 + H2O (R11635, EC 1.1.98.6). Catalysed by ribonucleoside-triphosphate reductase (formate): APT61_19950.
* CTP => CMP. CTP + H2O <=> CMP + Diphosphate (R00515, EC 3.6.1.65, 3.6.1.9, 3.6.1.-). Catalysed by nucleoside triphosphate diphosphatase: mazG; nucleoside triphosphate pyrophosphatase: APT61_02420; (d)CTP diphosphatase: APT61_13225.
* CTP => dCTP. CTP + Formate <=> dCTP + CO2 + H2O (R11636, EC 1.1.98.6). Catalysed by ribonucleoside-triphosphate reductase (formate): APT61_19950.
* Guanosine <=> GMP. ATP + Guanosine <=> ADP + GMP (R01228, EC 2.7.1.73). Catalysed by inosine kinase: APT61_17100.
* XTP => Xanthosine 5'-phosphate. XTP + H2O <=> Xanthosine 5'-phosphate + Diphosphate (R02720, EC 3.6.1.66). Catalysed by XTP/dITP diphosphohydrolase: APT61_03960.
* dIDP <=> dITP. ATP + dIDP <=> ADP + dITP (R03530, EC 2.7.4.6). Catalysed by nucleoside-diphosphate kinase: APT61_06000.
* dITP => 2'-Deoxyinosine 5'-phosphate. dITP + H2O <=> 2'-Deoxyinosine 5'-phosphate + Diphosphate (R03531, EC 3.6.1.66). Catalysed by XTP/dITP diphosphohydrolase: APT61_03960.
* 2'-Deoxyinosine 5'-phosphate => Deoxyinosine. 2'-Deoxyinosine 5'-phosphate + H2O <=> Deoxyinosine + Orthophosphate (R12958, EC 3.1.3.5, 3.1.3.89). Catalysed by 5'-nucleotidase: APT61_16280; 5'/3'-nucleotidase: surE; 5'-deoxynucleotidase: APT61_06815; 5'-nucleotidase / UDP-sugar diphosphatase: ushA.
* Deoxyinosine <=> Hypoxanthine. Deoxyinosine + Orthophosphate <=> Hypoxanthine + 2-Deoxy-D-ribose 1-phosphate (R02748, EC 2.4.2.1). Catalysed by purine-nucleoside phosphorylase: deoD.
* XTP => XDP. XTP + H2O <=> XDP + Orthophosphate (R12589, EC 3.6.1.73). Catalysed by inosine/xanthosine triphosphatase: yjjX (APT61_19095).
* ITP => IDP. ITP + H2O <=> IDP + Orthophosphate (R00719, EC 3.6.1.73). Catalysed by inosine/xanthosine triphosphatase: yjjX.
* IDP <=> ITP. ATP + IDP <=> ADP + ITP (R00722, EC 2.7.4.6). Catalysed by nucleoside-diphosphate kinase: APT61_06000.
* dAMP <=> dADP. ATP + dAMP <=> ADP + dADP (R01547, EC 2.7.4.3). Catalysed by adenylate kinase: adk.
* dAMP => Deoxyadenosine. dAMP + H2O <=> Deoxyadenosine + Orthophosphate (R02088, EC 3.1.3.5, 3.1.3.89). Catalysed by 5'-nucleotidase: APT61_16280; 5'/3'-nucleotidase: surE; 5'-deoxynucleotidase: APT61_06815; 5'-nucleotidase / UDP-sugar diphosphatase: ushA.
* Deoxyadenosine => Deoxyinosine. Deoxyadenosine + H2O <=> Deoxyinosine + Ammonia (R02556, EC 3.5.4.4). Catalysed by adenosine deaminase: APT61_12520.
* Deoxyadenosine <=> Adenine. Deoxyadenosine + Orthophosphate <=> Adenine + 2-Deoxy-D-ribose 1-phosphate (R02557, EC 2.4.2.1). Catalysed by purine-nucleoside phosphorylase: deoD.

Modules complete in this genome:
* Adenine ribonucleotide biosynthesis, IMP => ADP,ATP (M00049)
* Guanine ribonucleotide biosynthesis, IMP => GDP,GTP (M00050)
* Pyrimidine ribonucleotide biosynthesis, UMP => UDP/UTP,CDP/CTP (M00052)
* Deoxyribonucleotide biosynthesis, ADP/GDP/CDP/UDP => dATP/dGTP/dCTP/dUTP (M00053)
* Pyrimidine deoxyribonucleotide biosynthesis, UDP => dTTP (M00938)
* Adenine ribonucleotide degradation, AMP => Urate (M00958)
